Nucleotide Salvage Pathway in an organism or community that the file does not name
Subsystem of ModelinRefCondition_biliverd (SystemsBioinformatics/cbmpy), a genome-scale metabolic model of an organism or community that the file does not name. It holds 40 reactions.
The model file names no subsystems; reactions are grouped by the subsystem or pathway that their identifiers have in BiGG, VMH, KEGG or MetaCyc, so a group may be only a fragment of its pathway.

1. nicotinate-nucleotide adenylyltransferase reversible (NNATr), EC 2.7.7.1, 2.7.7.18
   ATP + H+ + Nicotinate D-ribonucleotide <=> Diphosphate + Deamino-NAD+  (cytosol)

2. 5'-nucleotidase (AMP) (NTD7), EC 3.1.3.5
   H2O + AMP => Phosphate + Adenosine  (cytosol)

3. purine-nucleoside phosphorylase (Adenosine) (PUNP1), EC 2.4.2.1
   Phosphate + Adenosine <=> Adenine + alpha-D-Ribose 1-phosphate  (cytosol)

4. adenine phosphoribosyltransferase (ADPT), EC 2.4.2.7, 2.4.2.8
   Adenine + 5-Phospho-alpha-D-ribose 1-diphosphate => Diphosphate + AMP  (cytosol)

5. ribonucleoside-diphosphate reductase (UDP) (RNDR4), EC 1.17.4.1
   UDP + Reduced thioredoxin => H2O + dUDP + Oxidized thioredoxin  (cytosol)

6. nucleoside-diphosphate kinase (ATP_dUDP) (NDPK6), EC 2.7.4.6
   ATP + dUDP <=> ADP + dUTP  (cytosol)

7. uridylate kinase (dUMP) (URIDK2r), EC 2.7.4.13, 2.7.4.4, 2.7.4.9
   ATP + dUMP <=> ADP + dUDP  (cytosol)

8. thymidylate synthase (TMDS), EC 2.1.1.45
   5,10-Methylenetetrahydrofolate + dUMP => 7,8-Dihydrofolate + dTMP  (cytosol)

9. dTMP kinase (DTMPK), EC 2.7.4.12, 2.7.4.13, 2.7.4.9
   ATP + dTMP <=> ADP + dTDP  (cytosol)

10. nucleoside-diphosphate kinase (ATP_dTDP) (NDPK4), EC 2.7.4.6
   ATP + dTDP <=> ADP + dTTP  (cytosol)

11. nucleoside-diphosphate kinase (ATP_UDP) (NDPK2), EC 2.7.4.6
   ATP + UDP <=> ADP + UTP  (cytosol)

12. Nucleoside triphosphate pyrophosphorylase (utp) (NTPP8), EC 3.6.1.8, 3.6.1.9
   H2O + UTP => H+ + Diphosphate + UMP  (cytosol)

13. UMP kinase (UMPK), EC 2.7.4.14, 2.7.4.22, 2.7.4.4
   ATP + UMP <=> ADP + UDP  (cytosol)

14. nucleoside-diphosphate kinase (ATP_GDP) (NDPK1), EC 2.7.4.6
   ATP + GDP <=> ADP + GTP  (cytosol)

15. pyruvate kinase(3) (PYK3), EC 2.7.1.40
   H+ + GDP + Phosphoenolpyruvate => GTP + Pyruvate  (cytosol)

16. pyruvate kinase(2) (PYK2), EC 2.7.1.40
   H+ + Phosphoenolpyruvate + UDP => Pyruvate + UTP  (cytosol)

17. guanylate cyclase (GUACYC), EC 4.6.1.1, 4.6.1.2
   GTP => Diphosphate + 3',5'-Cyclic GMP  (cytosol)

18. ADPribose diphosphatase (ADPRDP), EC 3.6.1.13
   H2O + ADPribose => 2 H+ + AMP + alpha-D-Ribose 5-phosphate  (cytosol)

19. thymidine kinase (ATP_thymidine) (TMDK1), EC 2.7.1.145, 2.7.1.21
   ATP + Thymidine => ADP + H+ + dTMP  (cytosol)

20. Nucleoside triphosphate pyrophosphorylase (itp) (NTPP9), EC 3.6.1.-, 3.6.1.8, 3.6.1.9
   ITP + H2O => IMP + Diphosphate + H+  (cytosol)

21. ribonucleoside-diphosphate reductase (GDP) (RNDR2), EC 1.17.4.1
   GDP + Reduced thioredoxin => H2O + dGDP + Oxidized thioredoxin  (cytosol)

22. nucleoside-diphosphate kinase (ATP_dGDP) (NDPK5), EC 2.7.4.6
   ATP + dGDP <=> ADP + dGTP  (cytosol)

23. Nucleoside triphosphate tripolyhydrolase (NTPTP1), EC 3.1.5.1
   H2O + dGTP => Inorganic triphosphate + Deoxyguanosine  (cytosol)

24. ribonucleoside-diphosphate reductase (ADP) (RNDR1), EC 1.17.4.1
   ADP + Reduced thioredoxin => H2O + dADP + Oxidized thioredoxin  (cytosol)

25. nucleoside-diphosphate kinase (ATP_dADP) (NDPK8), EC 2.7.4.6
   ATP + dADP <=> ADP + dATP  (cytosol)

26. cytidylate kinase (CMP) (CYTK1), EC 2.7.4.14, 2.7.4.25
   ATP + CMP <=> ADP + CDP  (cytosol)

27. nucleoside-diphosphate kinase (ATP_CDP) (NDPK3), EC 2.7.4.6
   ATP + CDP <=> ADP + CTP  (cytosol)

28. Nucleoside triphosphate pyrophosphorylase (ctp) (NTPP4), EC 3.6.1.65, 3.6.1.8, 3.6.1.9
   H2O + CTP => H+ + Diphosphate + CMP  (cytosol)

29. pyruvate kinase(4) (PYK4), EC 2.7.1.40
   H+ + CDP + Phosphoenolpyruvate => Pyruvate + CTP  (cytosol)

30. ribonucleoside-diphosphate reductase (CDP) (RNDR3), EC 1.17.4.1
   CDP + Reduced thioredoxin => H2O + dCDP + Oxidized thioredoxin  (cytosol)

31. nucleoside-diphosphate kinase (ATP_dCDP) (NDPK7), EC 2.7.4.6
   ATP + dCDP <=> ADP + dCTP  (cytosol)

32. dCTP deaminase (DCTPD), EC 3.5.4.13
   H+ + H2O + dCTP => Ammonium + dUTP  (cytosol)

33. 5'-nucleotidase (CMP) (NTD4), EC 3.1.3.5, 3.1.3.91
   H2O + CMP => Phosphate + Cytidine  (cytosol)

34. adenylate kinase (ADK1), EC 2.7.4.3
   ATP + AMP <=> 2 ADP  (cytosol)

35. Nucleoside triphosphate pyrophosphorylase (gtp) (NTPP2), EC 3.6.1.-, 3.6.1.8, 3.6.1.9
   H2O + GTP => H+ + Diphosphate + GMP  (cytosol)

36. guanylate kinase (GMP_ATP) (GK1), EC 2.7.4.8
   ATP + GMP <=> ADP + GDP  (cytosol)

37. adenylate cyclase (ADNCYC), EC 4.6.1.1
   ATP => Diphosphate + 3',5'-Cyclic AMP, Adenosine 3[-,5[-cyclic monophosphate, Cyclic adenylic acid  (cytosol)

38. AMP nucleosidase (AMPN), EC 3.2.2.4
   H2O + AMP => alpha-D-Ribose 5-phosphate + Adenine  (cytosol)

39. Cytosine deaminase (CSND), EC 3.5.4.1
   H+ + H2O + Cytosine => Ammonium + Uracil  (cytosol)

40. uracil phosphoribosyltransferase (UPPRT), EC 2.4.2.9
   5-Phospho-alpha-D-ribose 1-diphosphate + Uracil => Diphosphate + UMP  (cytosol)